One subsystem of Path2Models BMID000000140851, a genome-scale metabolic model of Bacillus amyloliquefaciens (strain FZB42): 5 reactions and 14 genes.
The model assigns no subsystems; reactions are grouped by the KEGG pathway of their KEGG reaction, so a group may be only a fragment of its pathway. Arrows are two-way because the pipeline did not curate directions.

- H2O + L-alanine zwitterion + NAD(+) ⇌ H(+) + NADH(2-) + NH4(+) + pyruvate in the intracellular. L-Alanine:NAD+ oxidoreductase (deaminating) (EC 1.4.1.1), encoded by ald [RBAM_028980] or MetaCyc_GCM4_2896_MONOMER.
- H2O + NAD(+) + L-glutamate ⇌ H(+) + NADH(2-) + NH4(+) + 2-oxoglutarate in the intracellular. L-glutamate:NAD+ oxidoreductase (deaminating) (EC 1.4.1.2, 1.4.1.3, 1.4.1.4), encoded by gudB [RBAM_021110] or RBAM_RS17690 [RBAM_034990] or RBAM_RS04955 [RBAM_009800] or gltD [RBAM_018610] or gltB [RBAM_018620] or RBAM_RS10365 [RBAM_020520] or MetaCyc_GCM4_2109_MONOMER.
- CoA + acetyl phosphate(2-) ⇌ acetyl-CoA(4-) + phosphate in the intracellular. acetyl-CoA:phosphate acetyltransferase (EC 2.3.1.8), encoded by pta [RBAM_034850] or MetaCyc_GCM4_3482_MONOMER.
- taurine + (5-L-Glutamyl)-peptide ⇌ a peptide + 5-Glutamyl-taurine in the intracellular. (5-L-glutamyl)-peptide:taurine 5-glutamyltransferase (EC 2.3.2.2), encoded by ggt [RBAM_018540] or ggt [RBAM_033270].
- acetyl phosphate(2-) + ADP ⇌ acetate + ATP in the intracellular. ATP:acetate phosphotransferase (EC 2.7.2.1, 2.7.2.15), encoded by RBAM_RS13355 [RBAM_026400] or MetaCyc_GCM4_2638_MONOMER.

Genes: ald, MetaCyc_GCM4_2896_MONOMER, gudB, RBAM_RS17690, RBAM_RS04955, gltD, gltB, RBAM_RS10365, MetaCyc_GCM4_2109_MONOMER, pta, MetaCyc_GCM4_3482_MONOMER, ggt, RBAM_RS13355, MetaCyc_GCM4_2638_MONOMER

Subsystem: Taurine and hypotaurine metabolism